nicotine biosynthesis in an organism or community that the file does not name
Subsystem of filtered-Reactions.tbl (DriesClose/Validation-PaRMMoSaHN), a genome-scale metabolic model of an organism or community that the file does not name. It holds 5 reactions and 3 genes.

1. L-Aspartic acid:oxygen oxidoreductase (deaminating), EC 1.4.3.16
   H2O + O2 + L-Aspartate -> H2O2 + NH3 + Oxaloacetate  (cytosol)
   Genes: OCPOBL_14030 or OCPOBL_14035

2. L-aspartate:oxygen oxidoreductase, EC 1.4.3.16
   O2 + L-Aspartate -> H+ + H2O2 + Iminoaspartate  (cytosol)
   Genes: OCPOBL_14030 or OCPOBL_14035

3. glycerone phosphate:iminosuccinate alkyltransferase (cyclizing), EC 2.5.1.72
   Iminoaspartate + Glycerone-phosphate -> 2 H2O + Phosphate + Quinolinate  (cytosol)
   Genes: OCPOBL_14040

4. Nicotinate-nucleotide:pyrophosphate phosphoribosyltransferase (carboxylating), EC 2.4.2.19
   H+ + PRPP + Quinolinate -> CO2 + PPi + Nicotinate ribonucleotide  (cytosol)
   Genes: OCPOBL_14030 or OCPOBL_14035

5. L-aspartate : fumarate oxidoreductase (deaminating), EC 1.4.3.16
   L-Aspartate + Fumarate -> H+ + Iminoaspartate + Succinate  (cytosol)
   Genes: OCPOBL_14030 or OCPOBL_14035

Genes: OCPOBL_14030, OCPOBL_14035, OCPOBL_14040